Reactions with no subsystem in an organism or community that the file does not name (part 3 of 10)
Subsystem of C. militaris model reconstucted from yeast model (sysbiomics/Cordyceps_militaris-GEM), a genome-scale metabolic model of an organism or community that the file does not name. It holds 1431 reactions and 746 genes.

313. PC (1-18:1, 2-16:1) diacylglycerol (1-18:0, 2-16:1) acyltransferase, ER membrane, EC 2.3.1.158
   diglyceride (1-18:0, 2-16:1) + phosphatidylcholine (1-18:1, 2-16:1) <=> triglyceride (1-18:0, 2-16:1, 3-16:1) + 1-acylglycerophosphocholine (18:1)  (cytoplasm)
   Genes: CCM_06662 or CCM_01242
   Note: Included by getModelFromHomology

314. TAG lipase (1-18:0, 2-16:1, 3-16:1), lipid particle, EC 3.1.1.-, 3.1.1.3
   H2O + triglyceride (1-18:0, 2-16:1, 3-16:1) => H+ + palmitoleate + diglyceride (1-18:0, 2-16:1)  (cytoplasm)
   Genes: CCM_08202
   Note: Included by getModelFromHomology

315. diacylglycerol acyltransferase (1-18:0, 2-16:1, 3-16:0), ER membrane, EC 2.3.1.22, 2.3.1.26, 2.3.1.20
   palmitoyl-CoA + diglyceride (1-18:0, 2-16:1) => CoA + triglyceride (1-18:0, 2-16:1, 3-16:0)  (cytoplasm)
   Genes: CCM_07840
   Note: Included by getModelFromHomology

316. TAG lipase (1-18:0, 2-16:1, 3-16:0), lipid particle, EC 3.1.1.-, 3.1.1.3
   H2O + triglyceride (1-18:0, 2-16:1, 3-16:0) => H+ + palmitate + diglyceride (1-18:0, 2-16:1)  (cytoplasm)
   Genes: CCM_08202
   Note: Included by getModelFromHomology

317. diacylglycerol acyltransferase (1-18:0, 2-16:1, 3-16:1), ER membrane, EC 2.3.1.22, 2.3.1.26, 2.3.1.20
   palmitoleoyl-CoA(4-) + diglyceride (1-18:0, 2-16:1) => CoA + triglyceride (1-18:0, 2-16:1, 3-16:1)  (cytoplasm)
   Genes: CCM_07840
   Note: Included by getModelFromHomology

318. diacylglycerol acyltransferase (1-18:0, 2-16:1, 3-18:0), ER membrane, EC 2.3.1.22, 2.3.1.26, 2.3.1.20
   stearoyl-CoA + diglyceride (1-18:0, 2-16:1) => CoA + triglyceride (1-18:0, 2-16:1, 3-18:0)  (cytoplasm)
   Genes: CCM_07840
   Note: Included by getModelFromHomology

319. TAG lipase (1-18:0, 2-16:1, 3-18:0), lipid particle, EC 3.1.1.-, 3.1.1.3
   H2O + triglyceride (1-18:0, 2-16:1, 3-18:0) => H+ + stearate + diglyceride (1-18:0, 2-16:1)  (cytoplasm)
   Genes: CCM_08202
   Note: Included by getModelFromHomology

320. diacylglycerol acyltransferase (1-18:0, 2-16:1, 3-18:1), ER membrane, EC 2.3.1.22, 2.3.1.26, 2.3.1.20
   oleoyl-CoA + diglyceride (1-18:0, 2-16:1) => CoA + triglyceride (1-18:0, 2-16:1, 3-18:1)  (cytoplasm)
   Genes: CCM_07840
   Note: Included by getModelFromHomology

321. PE (1-16:0, 2-18:1) diacylglycerol (1-18:0, 2-16:1) acyltransferase, ER membrane, EC 2.3.1.158
   diglyceride (1-18:0, 2-16:1) + phosphatidylethanolamine (1-16:0, 2-18:1) <=> triglyceride (1-18:0, 2-16:1, 3-18:1) + 1-acylglycerophosphoethanolamine (16:0)  (cytoplasm)
   Genes: CCM_06662 or CCM_01242
   Note: Included by getModelFromHomology

322. PE (1-16:1, 2-18:1) diacylglycerol (1-18:0, 2-16:1) acyltransferase, ER membrane, EC 2.3.1.158
   diglyceride (1-18:0, 2-16:1) + phosphatidylethanolamine (1-16:1, 2-18:1) <=> triglyceride (1-18:0, 2-16:1, 3-18:1) + 1-acylglycerophosphoethanolamine (16:1)  (cytoplasm)
   Genes: CCM_06662 or CCM_01242
   Note: Included by getModelFromHomology

323. PE (1-18:0, 2-18:1) diacylglycerol (1-18:0, 2-16:1) acyltransferase, ER membrane, EC 2.3.1.158
   diglyceride (1-18:0, 2-16:1) + phosphatidylethanolamine (1-18:0, 2-18:1) <=> triglyceride (1-18:0, 2-16:1, 3-18:1) + 1-acylglycerophosphoethanolamine (18:0)  (cytoplasm)
   Genes: CCM_06662 or CCM_01242
   Note: Included by getModelFromHomology

324. PE (1-18:1, 2-18:1) diacylglycerol (1-18:0, 2-16:1) acyltransferase, ER membrane, EC 2.3.1.158
   diglyceride (1-18:0, 2-16:1) + phosphatidylethanolamine (1-18:1, 2-18:1) <=> triglyceride (1-18:0, 2-16:1, 3-18:1) + 1-acylglycerophosphoethanolamine (18:1)  (cytoplasm)
   Genes: CCM_06662 or CCM_01242
   Note: Included by getModelFromHomology

325. PC (1-16:0, 2-18:1) diacylglycerol (1-18:0, 2-16:1) acyltransferase, ER membrane, EC 2.3.1.158
   diglyceride (1-18:0, 2-16:1) + phosphatidylcholine (1-16:0, 2-18:1) <=> triglyceride (1-18:0, 2-16:1, 3-18:1) + 1-acylglycerophosphocholine (16:0)  (cytoplasm)
   Genes: CCM_06662 or CCM_01242
   Note: Included by getModelFromHomology

326. PC (1-16:1, 2-18:1) diacylglycerol (1-18:0, 2-16:1) acyltransferase, ER membrane, EC 2.3.1.158
   diglyceride (1-18:0, 2-16:1) + phosphatidylcholine (1-16:1, 2-18:1) <=> triglyceride (1-18:0, 2-16:1, 3-18:1) + 1-acylglycerophosphocholine (16:1)  (cytoplasm)
   Genes: CCM_06662 or CCM_01242
   Note: Included by getModelFromHomology

327. PC (1-18:0, 2-18:1) diacylglycerol (1-18:0, 2-16:1) acyltransferase, ER membrane, EC 2.3.1.158
   diglyceride (1-18:0, 2-16:1) + phosphatidylcholine (1-18:0, 2-18:1) <=> triglyceride (1-18:0, 2-16:1, 3-18:1) + 1-acylglycerophosphocholine (18:0)  (cytoplasm)
   Genes: CCM_06662 or CCM_01242
   Note: Included by getModelFromHomology

328. PC (1-18:1, 2-18:1) diacylglycerol (1-18:0, 2-16:1) acyltransferase, ER membrane, EC 2.3.1.158
   diglyceride (1-18:0, 2-16:1) + phosphatidylcholine (1-18:1, 2-18:1) <=> triglyceride (1-18:0, 2-16:1, 3-18:1) + 1-acylglycerophosphocholine (18:1)  (cytoplasm)
   Genes: CCM_06662 or CCM_01242
   Note: Included by getModelFromHomology

329. TAG lipase (1-18:0, 2-16:1, 3-18:1), lipid particle, EC 3.1.1.-, 3.1.1.3
   H2O + triglyceride (1-18:0, 2-16:1, 3-18:1) => H+ + oleate + diglyceride (1-18:0, 2-16:1)  (cytoplasm)
   Genes: CCM_08202
   Note: Included by getModelFromHomology

330. DAG kinase (1-18:0, 2-16:1), ER membrane, EC 2.7.1.174
   CTP + diglyceride (1-18:0, 2-16:1) => CDP + H+ + phosphatidate (1-18:0, 2-16:1)  (cytoplasm)
   Genes: CCM_00191
   Note: Included by getModelFromHomology

331. PA phosphatase (1-18:0, 2-16:1), ER membrane, EC 3.1.3.4, 3.1.3.81, 3.1.3.-
   H2O + phosphatidate (1-18:0, 2-16:1) => phosphate + diglyceride (1-18:0, 2-16:1)  (cytoplasm)
   Genes: CCM_01708 or CCM_05427
   Note: Included by getModelFromHomology

332. CDP-diacylglycerol synthase (1-18:0, 2-16:1), ER membrane, EC 2.7.7.41
   CTP + H+ + phosphatidate (1-18:0, 2-16:1) <=> diphosphate + CDP-diacylglycerol (1-18:0, 2-16:1)  (cytoplasm)
   Genes: CCM_00191 or CCM_01859 or CCM_07706
   Note: Included by getModelFromHomology

333. PS synthase (1-18:0, 2-16:1), ER membrane, EC 2.7.8.8
   L-serine + CDP-diacylglycerol (1-18:0, 2-16:1) => CMP + H+ + phosphatidyl-L-serine (1-18:0, 2-16:1)  (cytoplasm)
   Genes: CCM_01247
   Note: Included by getModelFromHomology

334. PS decarboxylase (1-18:0, 2-16:1), mitochondrial membrane, EC 4.1.1.65
   H+ + phosphatidyl-L-serine (1-18:0, 2-16:1) => CO2 + phosphatidylethanolamine (1-18:0, 2-16:1)  (cytoplasm)
   Genes: CCM_05648 or CCM_06063 or CCM_07932 or CCM_08421 or CCM_09213
   Note: Included by getModelFromHomology

335. PE methyltransferase (1-18:0, 2-16:1), ER membrane, EC 2.1.1.17, 2.1.1.71
   S-adenosyl-L-methionine + phosphatidylethanolamine (1-18:0, 2-16:1) => H+ + S-adenosyl-L-homocysteine + phosphatidyl-N-methylethanolamine (1-18:0, 2-16:1)  (cytoplasm)
   Genes: CCM_04620
   Note: Included by getModelFromHomology

336. phosphatidyl-N-methylethanolamine methyltransferase (1-18:0, 2-16:1), ER membrane, EC 2.1.1.17, 2.1.1.71
   S-adenosyl-L-methionine + phosphatidyl-N-methylethanolamine (1-18:0, 2-16:1) => H+ + S-adenosyl-L-homocysteine + phosphatidyl-N,N-dimethylethanolamine (1-18:0, 2-16:1)  (cytoplasm)
   Genes: CCM_04620
   Note: Included by getModelFromHomology

337. phosphatidyl-N,N-dimethylethanolamine methyltransferase (1-18:0, 2-16:1), ER membrane, EC 2.1.1.17, 2.1.1.71
   S-adenosyl-L-methionine + phosphatidyl-N,N-dimethylethanolamine (1-18:0, 2-16:1) => H+ + S-adenosyl-L-homocysteine + phosphatidylcholine (1-18:0, 2-16:1)  (cytoplasm)
   Genes: CCM_04620
   Note: Included by getModelFromHomology

338. PC (1-18:0, 2-16:1) diacylglycerol (1-18:1, 2-16:1) acyltransferase, ER membrane, EC 2.3.1.158
   diglyceride (1-18:1, 2-16:1) + phosphatidylcholine (1-18:0, 2-16:1) <=> triglyceride (1-18:1, 2-16:1, 3-16:1) + 1-acylglycerophosphocholine (18:0)  (cytoplasm)
   Genes: CCM_06662 or CCM_01242
   Note: Included by getModelFromHomology

339. PE (1-16:0, 2-16:1) diacylglycerol (1-18:1, 2-16:1) acyltransferase, ER membrane, EC 2.3.1.158
   diglyceride (1-18:1, 2-16:1) + phosphatidylethanolamine (1-16:0, 2-16:1) <=> triglyceride (1-18:1, 2-16:1, 3-16:1) + 1-acylglycerophosphoethanolamine (16:0)  (cytoplasm)
   Genes: CCM_06662 or CCM_01242
   Note: Included by getModelFromHomology

340. PE (1-16:1, 2-16:1) diacylglycerol (1-18:1, 2-16:1) acyltransferase, ER membrane, EC 2.3.1.158
   diglyceride (1-18:1, 2-16:1) + phosphatidylethanolamine (1-16:1, 2-16:1) <=> triglyceride (1-18:1, 2-16:1, 3-16:1) + 1-acylglycerophosphoethanolamine (16:1)  (cytoplasm)
   Genes: CCM_06662 or CCM_01242
   Note: Included by getModelFromHomology

341. PE (1-18:0, 2-16:1) diacylglycerol (1-18:1, 2-16:1) acyltransferase, ER membrane, EC 2.3.1.158
   diglyceride (1-18:1, 2-16:1) + phosphatidylethanolamine (1-18:0, 2-16:1) <=> triglyceride (1-18:1, 2-16:1, 3-16:1) + 1-acylglycerophosphoethanolamine (18:0)  (cytoplasm)
   Genes: CCM_06662 or CCM_01242
   Note: Included by getModelFromHomology

342. PE (1-18:1, 2-16:1) diacylglycerol (1-18:1, 2-16:1) acyltransferase, ER membrane, EC 2.3.1.158
   diglyceride (1-18:1, 2-16:1) + phosphatidylethanolamine (1-18:1, 2-16:1) <=> triglyceride (1-18:1, 2-16:1, 3-16:1) + 1-acylglycerophosphoethanolamine (18:1)  (cytoplasm)
   Genes: CCM_06662 or CCM_01242
   Note: Included by getModelFromHomology

343. PC (1-16:0, 2-16:1) diacylglycerol (1-18:1, 2-16:1) acyltransferase, ER membrane, EC 2.3.1.158
   diglyceride (1-18:1, 2-16:1) + phosphatidylcholine (1-16:0, 2-16:1) <=> triglyceride (1-18:1, 2-16:1, 3-16:1) + 1-acylglycerophosphocholine (16:0)  (cytoplasm)
   Genes: CCM_06662 or CCM_01242
   Note: Included by getModelFromHomology

344. PC (1-16:1, 2-16:1) diacylglycerol (1-18:1, 2-16:1) acyltransferase, ER membrane, EC 2.3.1.158
   diglyceride (1-18:1, 2-16:1) + phosphatidylcholine (1-16:1, 2-16:1) <=> triglyceride (1-18:1, 2-16:1, 3-16:1) + 1-acylglycerophosphocholine (16:1)  (cytoplasm)
   Genes: CCM_06662 or CCM_01242
   Note: Included by getModelFromHomology

345. PC (1-18:1, 2-16:1) diacylglycerol (1-18:1, 2-16:1) acyltransferase, ER membrane, EC 2.3.1.158
   diglyceride (1-18:1, 2-16:1) + phosphatidylcholine (1-18:1, 2-16:1) <=> triglyceride (1-18:1, 2-16:1, 3-16:1) + 1-acylglycerophosphocholine (18:1)  (cytoplasm)
   Genes: CCM_06662 or CCM_01242
   Note: Included by getModelFromHomology

346. TAG lipase (1-18:1, 2-16:1, 3-16:1), lipid particle, EC 3.1.1.-, 3.1.1.3
   H2O + triglyceride (1-18:1, 2-16:1, 3-16:1) => H+ + palmitoleate + diglyceride (1-18:1, 2-16:1)  (cytoplasm)
   Genes: CCM_08202
   Note: Included by getModelFromHomology

347. diacylglycerol acyltransferase (1-18:1, 2-16:1, 3-16:0), ER membrane, EC 2.3.1.22, 2.3.1.26, 2.3.1.20
   palmitoyl-CoA + diglyceride (1-18:1, 2-16:1) => CoA + triglyceride (1-18:1, 2-16:1, 3-16:0)  (cytoplasm)
   Genes: CCM_07840
   Note: Included by getModelFromHomology

348. TAG lipase (1-18:1, 2-16:1, 3-16:0), lipid particle, EC 3.1.1.-, 3.1.1.3
   H2O + triglyceride (1-18:1, 2-16:1, 3-16:0) => H+ + palmitate + diglyceride (1-18:1, 2-16:1)  (cytoplasm)
   Genes: CCM_08202
   Note: Included by getModelFromHomology

349. diacylglycerol acyltransferase (1-18:1, 2-16:1, 3-16:1), ER membrane, EC 2.3.1.22, 2.3.1.26, 2.3.1.20
   palmitoleoyl-CoA(4-) + diglyceride (1-18:1, 2-16:1) => CoA + triglyceride (1-18:1, 2-16:1, 3-16:1)  (cytoplasm)
   Genes: CCM_07840
   Note: Included by getModelFromHomology

350. diacylglycerol acyltransferase (1-18:1, 2-16:1, 3-18:0), ER membrane, EC 2.3.1.22, 2.3.1.26, 2.3.1.20
   stearoyl-CoA + diglyceride (1-18:1, 2-16:1) => CoA + triglyceride (1-18:1, 2-16:1, 3-18:0)  (cytoplasm)
   Genes: CCM_07840
   Note: Included by getModelFromHomology

351. TAG lipase (1-18:1, 2-16:1, 3-18:0), lipid particle, EC 3.1.1.-, 3.1.1.3
   H2O + triglyceride (1-18:1, 2-16:1, 3-18:0) => H+ + stearate + diglyceride (1-18:1, 2-16:1)  (cytoplasm)
   Genes: CCM_08202
   Note: Included by getModelFromHomology

352. diacylglycerol acyltransferase (1-18:1, 2-16:1, 3-18:1), ER membrane, EC 2.3.1.22, 2.3.1.26, 2.3.1.20
   oleoyl-CoA + diglyceride (1-18:1, 2-16:1) => CoA + triglyceride (1-18:1, 2-16:1, 3-18:1)  (cytoplasm)
   Genes: CCM_07840
   Note: Included by getModelFromHomology

353. PE (1-16:0, 2-18:1) diacylglycerol (1-18:1, 2-16:1) acyltransferase, ER membrane, EC 2.3.1.158
   diglyceride (1-18:1, 2-16:1) + phosphatidylethanolamine (1-16:0, 2-18:1) <=> triglyceride (1-18:1, 2-16:1, 3-18:1) + 1-acylglycerophosphoethanolamine (16:0)  (cytoplasm)
   Genes: CCM_06662 or CCM_01242
   Note: Included by getModelFromHomology

354. PE (1-16:1, 2-18:1) diacylglycerol (1-18:1, 2-16:1) acyltransferase, ER membrane, EC 2.3.1.158
   diglyceride (1-18:1, 2-16:1) + phosphatidylethanolamine (1-16:1, 2-18:1) <=> triglyceride (1-18:1, 2-16:1, 3-18:1) + 1-acylglycerophosphoethanolamine (16:1)  (cytoplasm)
   Genes: CCM_06662 or CCM_01242
   Note: Included by getModelFromHomology

355. PE (1-18:0, 2-18:1) diacylglycerol (1-18:1, 2-16:1) acyltransferase, ER membrane, EC 2.3.1.158
   diglyceride (1-18:1, 2-16:1) + phosphatidylethanolamine (1-18:0, 2-18:1) <=> triglyceride (1-18:1, 2-16:1, 3-18:1) + 1-acylglycerophosphoethanolamine (18:0)  (cytoplasm)
   Genes: CCM_06662 or CCM_01242
   Note: Included by getModelFromHomology

356. PE (1-18:1, 2-18:1) diacylglycerol (1-18:1, 2-16:1) acyltransferase, ER membrane, EC 2.3.1.158
   diglyceride (1-18:1, 2-16:1) + phosphatidylethanolamine (1-18:1, 2-18:1) <=> triglyceride (1-18:1, 2-16:1, 3-18:1) + 1-acylglycerophosphoethanolamine (18:1)  (cytoplasm)
   Genes: CCM_06662 or CCM_01242
   Note: Included by getModelFromHomology

357. PC (1-16:0, 2-18:1) diacylglycerol (1-18:1, 2-16:1) acyltransferase, ER membrane, EC 2.3.1.158
   diglyceride (1-18:1, 2-16:1) + phosphatidylcholine (1-16:0, 2-18:1) <=> triglyceride (1-18:1, 2-16:1, 3-18:1) + 1-acylglycerophosphocholine (16:0)  (cytoplasm)
   Genes: CCM_06662 or CCM_01242
   Note: Included by getModelFromHomology

358. PC (1-16:1, 2-18:1) diacylglycerol (1-18:1, 2-16:1) acyltransferase, ER membrane, EC 2.3.1.158
   diglyceride (1-18:1, 2-16:1) + phosphatidylcholine (1-16:1, 2-18:1) <=> triglyceride (1-18:1, 2-16:1, 3-18:1) + 1-acylglycerophosphocholine (16:1)  (cytoplasm)
   Genes: CCM_06662 or CCM_01242
   Note: Included by getModelFromHomology

359. PC (1-18:0, 2-18:1) diacylglycerol (1-18:1, 2-16:1) acyltransferase, ER membrane, EC 2.3.1.158
   diglyceride (1-18:1, 2-16:1) + phosphatidylcholine (1-18:0, 2-18:1) <=> triglyceride (1-18:1, 2-16:1, 3-18:1) + 1-acylglycerophosphocholine (18:0)  (cytoplasm)
   Genes: CCM_06662 or CCM_01242
   Note: Included by getModelFromHomology

360. PC (1-18:1, 2-18:1) diacylglycerol (1-18:1, 2-16:1) acyltransferase, ER membrane, EC 2.3.1.158
   diglyceride (1-18:1, 2-16:1) + phosphatidylcholine (1-18:1, 2-18:1) <=> triglyceride (1-18:1, 2-16:1, 3-18:1) + 1-acylglycerophosphocholine (18:1)  (cytoplasm)
   Genes: CCM_06662 or CCM_01242
   Note: Included by getModelFromHomology

361. TAG lipase (1-18:1, 2-16:1, 3-18:1), lipid particle, EC 3.1.1.-, 3.1.1.3
   H2O + triglyceride (1-18:1, 2-16:1, 3-18:1) => H+ + oleate + diglyceride (1-18:1, 2-16:1)  (cytoplasm)
   Genes: CCM_08202
   Note: Included by getModelFromHomology

362. DAG kinase (1-18:1, 2-16:1), ER membrane, EC 2.7.1.174
   CTP + diglyceride (1-18:1, 2-16:1) => CDP + H+ + phosphatidate (1-18:1, 2-16:1)  (cytoplasm)
   Genes: CCM_00191
   Note: Included by getModelFromHomology

363. PA phosphatase (1-18:1, 2-16:1), ER membrane, EC 3.1.3.4, 3.1.3.81, 3.1.3.-
   H2O + phosphatidate (1-18:1, 2-16:1) => phosphate + diglyceride (1-18:1, 2-16:1)  (cytoplasm)
   Genes: CCM_01708 or CCM_05427
   Note: Included by getModelFromHomology

364. ethanolaminephosphotransferase (1-18:1, 2-16:1), ER membrane, EC 2.7.8.1, 2.7.8.2
   diglyceride (1-18:1, 2-16:1) + CDP-ethanolamine => CMP + H+ + phosphatidylethanolamine (1-18:1, 2-16:1)  (cytoplasm)
   Genes: CCM_03250 or CCM_07652
   Note: essential reactions for C. militaris growth

365. PE methyltransferase (1-18:1, 2-16:1), ER membrane, EC 2.1.1.17, 2.1.1.71
   S-adenosyl-L-methionine + phosphatidylethanolamine (1-18:1, 2-16:1) => H+ + S-adenosyl-L-homocysteine + phosphatidyl-N-methylethanolamine (1-18:1, 2-16:1)  (cytoplasm)
   Genes: CCM_04620
   Note: Included by getModelFromHomology

366. phosphatidyl-N-methylethanolamine methyltransferase (1-18:1, 2-16:1), ER membrane, EC 2.1.1.17, 2.1.1.71
   S-adenosyl-L-methionine + phosphatidyl-N-methylethanolamine (1-18:1, 2-16:1) => H+ + S-adenosyl-L-homocysteine + phosphatidyl-N,N-dimethylethanolamine (1-18:1, 2-16:1)  (cytoplasm)
   Genes: CCM_04620
   Note: Included by getModelFromHomology

367. phosphatidyl-N,N-dimethylethanolamine methyltransferase (1-18:1, 2-16:1), ER membrane, EC 2.1.1.17, 2.1.1.71
   S-adenosyl-L-methionine + phosphatidyl-N,N-dimethylethanolamine (1-18:1, 2-16:1) => H+ + S-adenosyl-L-homocysteine + phosphatidylcholine (1-18:1, 2-16:1)  (cytoplasm)
   Genes: CCM_04620
   Note: Included by getModelFromHomology

368. PC (1-18:1, 2-16:1) diacylglycerol (1-16:1, 2-18:1) acyltransferase, ER membrane, EC 2.3.1.158
   diglyceride (1-16:1, 2-18:1) + phosphatidylcholine (1-18:1, 2-16:1) <=> triglyceride (1-16:1, 2-18:1, 3-16:1) + 1-acylglycerophosphocholine (18:1)  (cytoplasm)
   Genes: CCM_06662 or CCM_01242
   Note: Included by getModelFromHomology

369. PE (1-16:0, 2-16:1) diacylglycerol (1-16:1, 2-18:1) acyltransferase, ER membrane, EC 2.3.1.158
   diglyceride (1-16:1, 2-18:1) + phosphatidylethanolamine (1-16:0, 2-16:1) <=> triglyceride (1-16:1, 2-18:1, 3-16:1) + 1-acylglycerophosphoethanolamine (16:0)  (cytoplasm)
   Genes: CCM_06662 or CCM_01242
   Note: Included by getModelFromHomology

370. PE (1-16:1, 2-16:1) diacylglycerol (1-16:1, 2-18:1) acyltransferase, ER membrane, EC 2.3.1.158
   diglyceride (1-16:1, 2-18:1) + phosphatidylethanolamine (1-16:1, 2-16:1) <=> triglyceride (1-16:1, 2-18:1, 3-16:1) + 1-acylglycerophosphoethanolamine (16:1)  (cytoplasm)
   Genes: CCM_06662 or CCM_01242
   Note: Included by getModelFromHomology

371. PE (1-18:0, 2-16:1) diacylglycerol (1-16:1, 2-18:1) acyltransferase, ER membrane, EC 2.3.1.158
   diglyceride (1-16:1, 2-18:1) + phosphatidylethanolamine (1-18:0, 2-16:1) <=> triglyceride (1-16:1, 2-18:1, 3-16:1) + 1-acylglycerophosphoethanolamine (18:0)  (cytoplasm)
   Genes: CCM_06662 or CCM_01242
   Note: Included by getModelFromHomology

372. PE (1-18:1, 2-16:1) diacylglycerol (1-16:1, 2-18:1) acyltransferase, ER membrane, EC 2.3.1.158
   diglyceride (1-16:1, 2-18:1) + phosphatidylethanolamine (1-18:1, 2-16:1) <=> triglyceride (1-16:1, 2-18:1, 3-16:1) + 1-acylglycerophosphoethanolamine (18:1)  (cytoplasm)
   Genes: CCM_06662 or CCM_01242
   Note: Included by getModelFromHomology

373. PC (1-16:0, 2-16:1) diacylglycerol (1-16:1, 2-18:1) acyltransferase, ER membrane, EC 2.3.1.158
   diglyceride (1-16:1, 2-18:1) + phosphatidylcholine (1-16:0, 2-16:1) <=> triglyceride (1-16:1, 2-18:1, 3-16:1) + 1-acylglycerophosphocholine (16:0)  (cytoplasm)
   Genes: CCM_06662 or CCM_01242
   Note: Included by getModelFromHomology

374. PC (1-16:1, 2-16:1) diacylglycerol (1-16:1, 2-18:1) acyltransferase, ER membrane, EC 2.3.1.158
   diglyceride (1-16:1, 2-18:1) + phosphatidylcholine (1-16:1, 2-16:1) <=> triglyceride (1-16:1, 2-18:1, 3-16:1) + 1-acylglycerophosphocholine (16:1)  (cytoplasm)
   Genes: CCM_06662 or CCM_01242
   Note: Included by getModelFromHomology

375. PC (1-18:0, 2-16:1) diacylglycerol (1-16:1, 2-18:1) acyltransferase, ER membrane, EC 2.3.1.158
   diglyceride (1-16:1, 2-18:1) + phosphatidylcholine (1-18:0, 2-16:1) <=> triglyceride (1-16:1, 2-18:1, 3-16:1) + 1-acylglycerophosphocholine (18:0)  (cytoplasm)
   Genes: CCM_06662 or CCM_01242
   Note: Included by getModelFromHomology

376. TAG lipase (1-16:1, 2-18:1, 3-16:1), lipid particle, EC 3.1.1.-, 3.1.1.3
   H2O + triglyceride (1-16:1, 2-18:1, 3-16:1) => H+ + palmitoleate + diglyceride (1-16:1, 2-18:1)  (cytoplasm)
   Genes: CCM_08202
   Note: Included by getModelFromHomology

377. diacylglycerol acyltransferase (1-16:1, 2-18:1, 3-16:0), ER membrane, EC 2.3.1.22, 2.3.1.26, 2.3.1.20
   palmitoyl-CoA + diglyceride (1-16:1, 2-18:1) => CoA + triglyceride (1-16:1, 2-18:1, 3-16:0)  (cytoplasm)
   Genes: CCM_07840
   Note: Included by getModelFromHomology

378. TAG lipase (1-16:1, 2-18:1, 3-16:0), lipid particle, EC 3.1.1.-, 3.1.1.3
   H2O + triglyceride (1-16:1, 2-18:1, 3-16:0) => H+ + palmitate + diglyceride (1-16:1, 2-18:1)  (cytoplasm)
   Genes: CCM_08202
   Note: Included by getModelFromHomology

379. diacylglycerol acyltransferase (1-16:1, 2-18:1, 3-16:1), ER membrane, EC 2.3.1.22, 2.3.1.26, 2.3.1.20
   palmitoleoyl-CoA(4-) + diglyceride (1-16:1, 2-18:1) => CoA + triglyceride (1-16:1, 2-18:1, 3-16:1)  (cytoplasm)
   Genes: CCM_07840
   Note: Included by getModelFromHomology

380. diacylglycerol acyltransferase (1-16:1, 2-18:1, 3-18:0), ER membrane, EC 2.3.1.22, 2.3.1.26, 2.3.1.20
   stearoyl-CoA + diglyceride (1-16:1, 2-18:1) => CoA + triglyceride (1-16:1, 2-18:1, 3-18:0)  (cytoplasm)
   Genes: CCM_07840
   Note: Included by getModelFromHomology

381. TAG lipase (1-16:1, 2-18:1, 3-18:0), lipid particle, EC 3.1.1.-, 3.1.1.3
   H2O + triglyceride (1-16:1, 2-18:1, 3-18:0) => H+ + stearate + diglyceride (1-16:1, 2-18:1)  (cytoplasm)
   Genes: CCM_08202
   Note: Included by getModelFromHomology

382. diacylglycerol acyltransferase (1-16:1, 2-18:1, 3-18:1), ER membrane, EC 2.3.1.22, 2.3.1.26, 2.3.1.20
   oleoyl-CoA + diglyceride (1-16:1, 2-18:1) => CoA + triglyceride (1-16:1, 2-18:1, 3-18:1)  (cytoplasm)
   Genes: CCM_07840
   Note: Included by getModelFromHomology

383. PE (1-16:0, 2-18:1) diacylglycerol (1-16:1, 2-18:1) acyltransferase, ER membrane, EC 2.3.1.158
   diglyceride (1-16:1, 2-18:1) + phosphatidylethanolamine (1-16:0, 2-18:1) <=> triglyceride (1-16:1, 2-18:1, 3-18:1) + 1-acylglycerophosphoethanolamine (16:0)  (cytoplasm)
   Genes: CCM_06662 or CCM_01242
   Note: Included by getModelFromHomology

384. PE (1-16:1, 2-18:1) diacylglycerol (1-16:1, 2-18:1) acyltransferase, ER membrane, EC 2.3.1.158
   diglyceride (1-16:1, 2-18:1) + phosphatidylethanolamine (1-16:1, 2-18:1) <=> triglyceride (1-16:1, 2-18:1, 3-18:1) + 1-acylglycerophosphoethanolamine (16:1)  (cytoplasm)
   Genes: CCM_06662 or CCM_01242
   Note: Included by getModelFromHomology

385. PE (1-18:0, 2-18:1) diacylglycerol (1-16:1, 2-18:1) acyltransferase, ER membrane, EC 2.3.1.158
   diglyceride (1-16:1, 2-18:1) + phosphatidylethanolamine (1-18:0, 2-18:1) <=> triglyceride (1-16:1, 2-18:1, 3-18:1) + 1-acylglycerophosphoethanolamine (18:0)  (cytoplasm)
   Genes: CCM_06662 or CCM_01242
   Note: Included by getModelFromHomology

386. PE (1-18:1, 2-18:1) diacylglycerol (1-16:1, 2-18:1) acyltransferase, ER membrane, EC 2.3.1.158
   diglyceride (1-16:1, 2-18:1) + phosphatidylethanolamine (1-18:1, 2-18:1) <=> triglyceride (1-16:1, 2-18:1, 3-18:1) + 1-acylglycerophosphoethanolamine (18:1)  (cytoplasm)
   Genes: CCM_06662 or CCM_01242
   Note: Included by getModelFromHomology

387. PC (1-16:0, 2-18:1) diacylglycerol (1-16:1, 2-18:1) acyltransferase, ER membrane, EC 2.3.1.158
   diglyceride (1-16:1, 2-18:1) + phosphatidylcholine (1-16:0, 2-18:1) <=> triglyceride (1-16:1, 2-18:1, 3-18:1) + 1-acylglycerophosphocholine (16:0)  (cytoplasm)
   Genes: CCM_06662 or CCM_01242
   Note: Included by getModelFromHomology

388. PC (1-16:1, 2-18:1) diacylglycerol (1-16:1, 2-18:1) acyltransferase, ER membrane, EC 2.3.1.158
   diglyceride (1-16:1, 2-18:1) + phosphatidylcholine (1-16:1, 2-18:1) <=> triglyceride (1-16:1, 2-18:1, 3-18:1) + 1-acylglycerophosphocholine (16:1)  (cytoplasm)
   Genes: CCM_06662 or CCM_01242
   Note: Included by getModelFromHomology

389. PC (1-18:0, 2-18:1) diacylglycerol (1-16:1, 2-18:1) acyltransferase, ER membrane, EC 2.3.1.158
   diglyceride (1-16:1, 2-18:1) + phosphatidylcholine (1-18:0, 2-18:1) <=> triglyceride (1-16:1, 2-18:1, 3-18:1) + 1-acylglycerophosphocholine (18:0)  (cytoplasm)
   Genes: CCM_06662 or CCM_01242
   Note: Included by getModelFromHomology

390. PC (1-18:1, 2-18:1) diacylglycerol (1-16:1, 2-18:1) acyltransferase, ER membrane, EC 2.3.1.158
   diglyceride (1-16:1, 2-18:1) + phosphatidylcholine (1-18:1, 2-18:1) <=> triglyceride (1-16:1, 2-18:1, 3-18:1) + 1-acylglycerophosphocholine (18:1)  (cytoplasm)
   Genes: CCM_06662 or CCM_01242
   Note: Included by getModelFromHomology

391. TAG lipase (1-16:1, 2-18:1, 3-18:1), lipid particle, EC 3.1.1.-, 3.1.1.3
   H2O + triglyceride (1-16:1, 2-18:1, 3-18:1) => H+ + oleate + diglyceride (1-16:1, 2-18:1)  (cytoplasm)
   Genes: CCM_08202
   Note: Included by getModelFromHomology

392. DAG kinase (1-16:1, 2-18:1), ER membrane, EC 2.7.1.174
   CTP + diglyceride (1-16:1, 2-18:1) => CDP + H+ + phosphatidate (1-16:1, 2-18:1)  (cytoplasm)
   Genes: CCM_00191
   Note: Included by getModelFromHomology

393. PA phosphatase (1-16:1, 2-18:1), ER membrane, EC 3.1.3.4, 3.1.3.81, 3.1.3.-
   H2O + phosphatidate (1-16:1, 2-18:1) => phosphate + diglyceride (1-16:1, 2-18:1)  (cytoplasm)
   Genes: CCM_01708 or CCM_05427
   Note: Included by getModelFromHomology

394. ethanolaminephosphotransferase (1-16:1, 2-18:1), ER membrane, EC 2.7.8.1, 2.7.8.2
   diglyceride (1-16:1, 2-18:1) + CDP-ethanolamine => CMP + H+ + phosphatidylethanolamine (1-16:1, 2-18:1)  (cytoplasm)
   Genes: CCM_03250 or CCM_07652
   Note: essential reactions for C. militaris growth

395. PE methyltransferase (1-16:1, 2-18:1), ER membrane, EC 2.1.1.17, 2.1.1.71
   S-adenosyl-L-methionine + phosphatidylethanolamine (1-16:1, 2-18:1) => H+ + S-adenosyl-L-homocysteine + phosphatidyl-N-methylethanolamine (1-16:1, 2-18:1)  (cytoplasm)
   Genes: CCM_04620
   Note: Included by getModelFromHomology

396. phosphatidyl-N-methylethanolamine methyltransferase (1-16:1, 2-18:1), ER membrane, EC 2.1.1.17, 2.1.1.71
   S-adenosyl-L-methionine + phosphatidyl-N-methylethanolamine (1-16:1, 2-18:1) => H+ + S-adenosyl-L-homocysteine + phosphatidyl-N,N-dimethylethanolamine (1-16:1, 2-18:1)  (cytoplasm)
   Genes: CCM_04620
   Note: Included by getModelFromHomology

397. phosphatidyl-N,N-dimethylethanolamine methyltransferase (1-16:1, 2-18:1), ER membrane, EC 2.1.1.17, 2.1.1.71
   S-adenosyl-L-methionine + phosphatidyl-N,N-dimethylethanolamine (1-16:1, 2-18:1) => H+ + S-adenosyl-L-homocysteine + phosphatidylcholine (1-16:1, 2-18:1)  (cytoplasm)
   Genes: CCM_04620
   Note: Included by getModelFromHomology

398. PC (1-16:1, 2-18:1) diacylglycerol (1-16:1, 2-16:1) acyltransferase, ER membrane, EC 2.3.1.158
   diglyceride (1-16:1, 2-16:1) + phosphatidylcholine (1-16:1, 2-18:1) <=> triglyceride (1-16:1, 2-16:1, 3-18:1) + 1-acylglycerophosphocholine (16:1)  (cytoplasm)
   Genes: CCM_06662 or CCM_01242
   Note: Included by getModelFromHomology

399. PE (1-16:0, 2-18:1) diacylglycerol (1-16:1, 2-16:1) acyltransferase, ER membrane, EC 2.3.1.158
   diglyceride (1-16:1, 2-16:1) + phosphatidylethanolamine (1-16:0, 2-18:1) <=> triglyceride (1-16:1, 2-16:1, 3-18:1) + 1-acylglycerophosphoethanolamine (16:0)  (cytoplasm)
   Genes: CCM_06662 or CCM_01242
   Note: Included by getModelFromHomology

400. PE (1-16:1, 2-18:1) diacylglycerol (1-16:1, 2-16:1) acyltransferase, ER membrane, EC 2.3.1.158
   diglyceride (1-16:1, 2-16:1) + phosphatidylethanolamine (1-16:1, 2-18:1) <=> triglyceride (1-16:1, 2-16:1, 3-18:1) + 1-acylglycerophosphoethanolamine (16:1)  (cytoplasm)
   Genes: CCM_06662 or CCM_01242
   Note: Included by getModelFromHomology

401. PE (1-18:0, 2-18:1) diacylglycerol (1-16:1, 2-16:1) acyltransferase, ER membrane, EC 2.3.1.158
   diglyceride (1-16:1, 2-16:1) + phosphatidylethanolamine (1-18:0, 2-18:1) <=> triglyceride (1-16:1, 2-16:1, 3-18:1) + 1-acylglycerophosphoethanolamine (18:0)  (cytoplasm)
   Genes: CCM_06662 or CCM_01242
   Note: Included by getModelFromHomology

402. PE (1-18:1, 2-18:1) diacylglycerol (1-16:1, 2-16:1) acyltransferase, ER membrane, EC 2.3.1.158
   diglyceride (1-16:1, 2-16:1) + phosphatidylethanolamine (1-18:1, 2-18:1) <=> triglyceride (1-16:1, 2-16:1, 3-18:1) + 1-acylglycerophosphoethanolamine (18:1)  (cytoplasm)
   Genes: CCM_06662 or CCM_01242
   Note: Included by getModelFromHomology

403. PC (1-16:0, 2-18:1) diacylglycerol (1-16:1, 2-16:1) acyltransferase, ER membrane, EC 2.3.1.158
   diglyceride (1-16:1, 2-16:1) + phosphatidylcholine (1-16:0, 2-18:1) <=> triglyceride (1-16:1, 2-16:1, 3-18:1) + 1-acylglycerophosphocholine (16:0)  (cytoplasm)
   Genes: CCM_06662 or CCM_01242
   Note: Included by getModelFromHomology

404. PC (1-18:0, 2-18:1) diacylglycerol (1-16:1, 2-16:1) acyltransferase, ER membrane, EC 2.3.1.158
   diglyceride (1-16:1, 2-16:1) + phosphatidylcholine (1-18:0, 2-18:1) <=> triglyceride (1-16:1, 2-16:1, 3-18:1) + 1-acylglycerophosphocholine (18:0)  (cytoplasm)
   Genes: CCM_06662 or CCM_01242
   Note: Included by getModelFromHomology

405. PC (1-18:1, 2-18:1) diacylglycerol (1-16:1, 2-16:1) acyltransferase, ER membrane, EC 2.3.1.158
   diglyceride (1-16:1, 2-16:1) + phosphatidylcholine (1-18:1, 2-18:1) <=> triglyceride (1-16:1, 2-16:1, 3-18:1) + 1-acylglycerophosphocholine (18:1)  (cytoplasm)
   Genes: CCM_06662 or CCM_01242
   Note: Included by getModelFromHomology

406. TAG lipase (1-16:1, 2-16:1, 3-18:1), lipid particle, EC 3.1.1.-, 3.1.1.3
   H2O + triglyceride (1-16:1, 2-16:1, 3-18:1) => H+ + oleate + diglyceride (1-16:1, 2-16:1)  (cytoplasm)
   Genes: CCM_08202
   Note: Included by getModelFromHomology

407. diacylglycerol acyltransferase (1-16:1, 2-16:1, 3-18:1), ER membrane, EC 2.3.1.22, 2.3.1.26, 2.3.1.20
   oleoyl-CoA + diglyceride (1-16:1, 2-16:1) => CoA + triglyceride (1-16:1, 2-16:1, 3-18:1)  (cytoplasm)
   Genes: CCM_07840
   Note: Included by getModelFromHomology

408. DAG kinase (1-16:1, 2-16:1), ER membrane, EC 2.7.1.174
   CTP + diglyceride (1-16:1, 2-16:1) => CDP + H+ + phosphatidate (1-16:1, 2-16:1)  (cytoplasm)
   Genes: CCM_00191
   Note: Included by getModelFromHomology

409. CDP-diacylglycerol synthase (1-16:1, 2-16:1), ER membrane, EC 2.7.7.41
   CTP + H+ + phosphatidate (1-16:1, 2-16:1) <=> diphosphate + CDP-diacylglycerol (1-16:1, 2-16:1)  (cytoplasm)
   Genes: CCM_00191 or CCM_01859 or CCM_07706
   Note: Included by getModelFromHomology

410. PS synthase (1-16:1, 2-16:1), ER membrane, EC 2.7.8.8
   L-serine + CDP-diacylglycerol (1-16:1, 2-16:1) => CMP + H+ + phosphatidyl-L-serine (1-16:1, 2-16:1)  (cytoplasm)
   Genes: CCM_01247
   Note: Included by getModelFromHomology

411. PS decarboxylase (1-16:1, 2-16:1), mitochondrial membrane, EC 4.1.1.65
   H+ + phosphatidyl-L-serine (1-16:1, 2-16:1) => CO2 + phosphatidylethanolamine (1-16:1, 2-16:1)  (cytoplasm)
   Genes: CCM_05648 or CCM_06063 or CCM_07932 or CCM_08421 or CCM_09213
   Note: Included by getModelFromHomology

412. PE (1-16:1, 2-16:1) diacylglycerol (1-18:0, 2-18:1) acyltransferase, ER membrane, EC 2.3.1.158
   diglyceride (1-18:0, 2-18:1) + phosphatidylethanolamine (1-16:1, 2-16:1) <=> triglyceride (1-18:0, 2-18:1, 3-16:1) + 1-acylglycerophosphoethanolamine (16:1)  (cytoplasm)
   Genes: CCM_06662 or CCM_01242
   Note: Included by getModelFromHomology

413. PE (1-16:0, 2-16:1) diacylglycerol (1-18:0, 2-18:1) acyltransferase, ER membrane, EC 2.3.1.158
   diglyceride (1-18:0, 2-18:1) + phosphatidylethanolamine (1-16:0, 2-16:1) <=> triglyceride (1-18:0, 2-18:1, 3-16:1) + 1-acylglycerophosphoethanolamine (16:0)  (cytoplasm)
   Genes: CCM_06662 or CCM_01242
   Note: Included by getModelFromHomology

414. PE (1-18:0, 2-16:1) diacylglycerol (1-18:0, 2-18:1) acyltransferase, ER membrane, EC 2.3.1.158
   diglyceride (1-18:0, 2-18:1) + phosphatidylethanolamine (1-18:0, 2-16:1) <=> triglyceride (1-18:0, 2-18:1, 3-16:1) + 1-acylglycerophosphoethanolamine (18:0)  (cytoplasm)
   Genes: CCM_06662 or CCM_01242
   Note: Included by getModelFromHomology

415. PE (1-18:1, 2-16:1) diacylglycerol (1-18:0, 2-18:1) acyltransferase, ER membrane, EC 2.3.1.158
   diglyceride (1-18:0, 2-18:1) + phosphatidylethanolamine (1-18:1, 2-16:1) <=> triglyceride (1-18:0, 2-18:1, 3-16:1) + 1-acylglycerophosphoethanolamine (18:1)  (cytoplasm)
   Genes: CCM_06662 or CCM_01242
   Note: Included by getModelFromHomology

416. PC (1-16:0, 2-16:1) diacylglycerol (1-18:0, 2-18:1) acyltransferase, ER membrane, EC 2.3.1.158
   diglyceride (1-18:0, 2-18:1) + phosphatidylcholine (1-16:0, 2-16:1) <=> triglyceride (1-18:0, 2-18:1, 3-16:1) + 1-acylglycerophosphocholine (16:0)  (cytoplasm)
   Genes: CCM_06662 or CCM_01242
   Note: Included by getModelFromHomology

417. PC (1-16:1, 2-16:1) diacylglycerol (1-18:0, 2-18:1) acyltransferase, ER membrane, EC 2.3.1.158
   diglyceride (1-18:0, 2-18:1) + phosphatidylcholine (1-16:1, 2-16:1) <=> triglyceride (1-18:0, 2-18:1, 3-16:1) + 1-acylglycerophosphocholine (16:1)  (cytoplasm)
   Genes: CCM_06662 or CCM_01242
   Note: Included by getModelFromHomology

418. PC (1-18:0, 2-16:1) diacylglycerol (1-18:0, 2-18:1) acyltransferase, ER membrane, EC 2.3.1.158
   diglyceride (1-18:0, 2-18:1) + phosphatidylcholine (1-18:0, 2-16:1) <=> triglyceride (1-18:0, 2-18:1, 3-16:1) + 1-acylglycerophosphocholine (18:0)  (cytoplasm)
   Genes: CCM_06662 or CCM_01242
   Note: Included by getModelFromHomology

419. PC (1-18:1, 2-16:1) diacylglycerol (1-18:0, 2-18:1) acyltransferase, ER membrane, EC 2.3.1.158
   diglyceride (1-18:0, 2-18:1) + phosphatidylcholine (1-18:1, 2-16:1) <=> triglyceride (1-18:0, 2-18:1, 3-16:1) + 1-acylglycerophosphocholine (18:1)  (cytoplasm)
   Genes: CCM_06662 or CCM_01242
   Note: Included by getModelFromHomology

420. TAG lipase (1-18:0, 2-18:1, 3-16:1), lipid particle, EC 3.1.1.-, 3.1.1.3
   H2O + triglyceride (1-18:0, 2-18:1, 3-16:1) => H+ + palmitoleate + diglyceride (1-18:0, 2-18:1)  (cytoplasm)
   Genes: CCM_08202
   Note: Included by getModelFromHomology

421. diacylglycerol acyltransferase (1-18:0, 2-18:1, 3-16:0), ER membrane, EC 2.3.1.22, 2.3.1.26, 2.3.1.20
   palmitoyl-CoA + diglyceride (1-18:0, 2-18:1) => CoA + triglyceride (1-18:0, 2-18:1, 3-16:0)  (cytoplasm)
   Genes: CCM_07840
   Note: Included by getModelFromHomology

422. TAG lipase (1-18:0, 2-18:1, 3-16:0), lipid particle, EC 3.1.1.-, 3.1.1.3
   H2O + triglyceride (1-18:0, 2-18:1, 3-16:0) => H+ + palmitate + diglyceride (1-18:0, 2-18:1)  (cytoplasm)
   Genes: CCM_08202
   Note: Included by getModelFromHomology

423. diacylglycerol acyltransferase (1-18:0, 2-18:1, 3-16:1), ER membrane, EC 2.3.1.22, 2.3.1.26, 2.3.1.20
   palmitoleoyl-CoA(4-) + diglyceride (1-18:0, 2-18:1) => CoA + triglyceride (1-18:0, 2-18:1, 3-16:1)  (cytoplasm)
   Genes: CCM_07840
   Note: Included by getModelFromHomology

424. diacylglycerol acyltransferase (1-18:0, 2-18:1, 3-18:0), ER membrane, EC 2.3.1.22, 2.3.1.26, 2.3.1.20
   stearoyl-CoA + diglyceride (1-18:0, 2-18:1) => CoA + triglyceride (1-18:0, 2-18:1, 3-18:0)  (cytoplasm)
   Genes: CCM_07840
   Note: Included by getModelFromHomology

425. TAG lipase (1-18:0, 2-18:1, 3-18:0), lipid particle, EC 3.1.1.-, 3.1.1.3
   H2O + triglyceride (1-18:0, 2-18:1, 3-18:0) => H+ + stearate + diglyceride (1-18:0, 2-18:1)  (cytoplasm)
   Genes: CCM_08202
   Note: Included by getModelFromHomology

426. diacylglycerol acyltransferase (1-18:0, 2-18:1, 3-18:1), ER membrane, EC 2.3.1.22, 2.3.1.26, 2.3.1.20
   oleoyl-CoA + diglyceride (1-18:0, 2-18:1) => CoA + triglyceride (1-18:0, 2-18:1, 3-18:1)  (cytoplasm)
   Genes: CCM_07840
   Note: Included by getModelFromHomology

427. PE (1-16:0, 2-18:1) diacylglycerol (1-18:0, 2-18:1) acyltransferase, ER membrane, EC 2.3.1.158
   diglyceride (1-18:0, 2-18:1) + phosphatidylethanolamine (1-16:0, 2-18:1) <=> triglyceride (1-18:0, 2-18:1, 3-18:1) + 1-acylglycerophosphoethanolamine (16:0)  (cytoplasm)
   Genes: CCM_06662 or CCM_01242
   Note: Included by getModelFromHomology

428. PE (1-16:1, 2-18:1) diacylglycerol (1-18:0, 2-18:1) acyltransferase, ER membrane, EC 2.3.1.158
   diglyceride (1-18:0, 2-18:1) + phosphatidylethanolamine (1-16:1, 2-18:1) <=> triglyceride (1-18:0, 2-18:1, 3-18:1) + 1-acylglycerophosphoethanolamine (16:1)  (cytoplasm)
   Genes: CCM_06662 or CCM_01242
   Note: Included by getModelFromHomology

429. PE (1-18:0, 2-18:1) diacylglycerol (1-18:0, 2-18:1) acyltransferase, ER membrane, EC 2.3.1.158
   diglyceride (1-18:0, 2-18:1) + phosphatidylethanolamine (1-18:0, 2-18:1) <=> triglyceride (1-18:0, 2-18:1, 3-18:1) + 1-acylglycerophosphoethanolamine (18:0)  (cytoplasm)
   Genes: CCM_06662 or CCM_01242
   Note: Included by getModelFromHomology

430. PE (1-18:1, 2-18:1) diacylglycerol (1-18:0, 2-18:1) acyltransferase, ER membrane, EC 2.3.1.158
   diglyceride (1-18:0, 2-18:1) + phosphatidylethanolamine (1-18:1, 2-18:1) <=> triglyceride (1-18:0, 2-18:1, 3-18:1) + 1-acylglycerophosphoethanolamine (18:1)  (cytoplasm)
   Genes: CCM_06662 or CCM_01242
   Note: Included by getModelFromHomology

431. PC (1-16:0, 2-18:1) diacylglycerol (1-18:0, 2-18:1) acyltransferase, ER membrane, EC 2.3.1.158
   diglyceride (1-18:0, 2-18:1) + phosphatidylcholine (1-16:0, 2-18:1) <=> triglyceride (1-18:0, 2-18:1, 3-18:1) + 1-acylglycerophosphocholine (16:0)  (cytoplasm)
   Genes: CCM_06662 or CCM_01242
   Note: Included by getModelFromHomology

432. PC (1-16:1, 2-18:1) diacylglycerol (1-18:0, 2-18:1) acyltransferase, ER membrane, EC 2.3.1.158
   diglyceride (1-18:0, 2-18:1) + phosphatidylcholine (1-16:1, 2-18:1) <=> triglyceride (1-18:0, 2-18:1, 3-18:1) + 1-acylglycerophosphocholine (16:1)  (cytoplasm)
   Genes: CCM_06662 or CCM_01242
   Note: Included by getModelFromHomology

433. PC (1-18:0, 2-18:1) diacylglycerol (1-18:0, 2-18:1) acyltransferase, ER membrane, EC 2.3.1.158
   diglyceride (1-18:0, 2-18:1) + phosphatidylcholine (1-18:0, 2-18:1) <=> triglyceride (1-18:0, 2-18:1, 3-18:1) + 1-acylglycerophosphocholine (18:0)  (cytoplasm)
   Genes: CCM_06662 or CCM_01242
   Note: Included by getModelFromHomology